One subsystem of reduced_model_S22 (LewisLabUCSD/iCHO3K), a genome-scale metabolic model of an organism or community that the file does not name: 39 reactions and 48 genes.

1. 3-Hydroxy-L-kynurenine:2-oxoglutarate aminotransferase, EC 2.6.1.7
   2-oxoglutarate + 3-hydroxy-l-kynurenine → l-glutamate(1-) + 4-(2-amino-3-hydroxyphenyl)-2,4-dioxobutanoate  (mitochondrion)
   Genes: Got2 or LOC100771752 or Kyat3 or Kyat1

2. Spontaneous reaction
   4-(2-amino-3-hydroxyphenyl)-2,4-dioxobutanoate ⇌ h2o + xanthurenic acid  (mitochondrion)

3. Kynurenine-Oxoglutarate Transaminase
   2-oxoglutarate + 3-hydroxy-l-kynurenine ⇌ h2o + l-glutamate(1-) + xanthurenic acid  (mitochondrion)
   Genes: Aadat

4. Kynurenine-Oxoglutarate Transaminase
   2-oxoglutarate + l-kynurenine ⇌ h2o + l-glutamate(1-) + kynurenate  (mitochondrion)
   Genes: Kyat3 or Kyat1

5. 4-(2-Aminophenyl)-2,4-dioxobutanoate dehydratase (mitochondrial)
   4-(2-aminophenyl)-2,4-dioxobutanoate ⇌ h2o + kynurenate  (mitochondrion)

6. acetyl-CoA C-acetyltransferase, EC 2.3.1.9
   2 acetyl-coa ⇌ CoA + acetoacetyl-coa  (cytosol)
   Genes: LOC100760000 or LOC103163371

7. acetyl-CoA C-acetyltransferase, mitochondrial
   2 acetyl-coa ⇌ CoA + acetoacetyl-coa  (mitochondrion)
   Genes: (Hadha and Hadhb) or Acat1 or LOC103163371

8. 3-hydroxyacyl-CoA dehydrogenase (acetoacetyl-CoA) (mitochondria), EC 1.1.1.35
   H+ + NADH + acetoacetyl-coa ⇌ NAD+ + (s)-3-hydroxybutanoyl-coa  (mitochondrion)
   Genes: Hsd17b10 or Hadh or (Hadha and Hadhb)

9. 3-hydroxyacyl-CoA dehydratase (3-hydroxybutanoyl-CoA) (mitochondria), EC 4.2.1.150, 4.2.1.17, 4.2.1.55
   (s)-3-hydroxybutanoyl-coa ⇌ h2o + crotonoyl-coa  (mitochondrion)
   Genes: Auh or (Hadha and Hadhb) or Echs1

10. Glutaryl Coenzyme A: (Acceptor) 2, 3-Oxidoreductase (Decarboxylating)
   H+ + ubiquinone-10 + glutaryl coenzyme a ⇌ co2 + ubiquinol-10 + crotonoyl-coa  (mitochondrion)
   Genes: Gcdh

11. aldehyde dehydrogenase (indole-3-acetaldehyde, NAD), mitochondrial, EC 1.2.1.3
   h2o + NAD+ + indole 3 acetaldehyde c10h9no → 2 H+ + NADH + indole 3 acetate c10h8no2  (mitochondrion)
   Genes: Aldh1b1 or Aldh4a1 or Aldh2

12. glutaryl-CoA dehydrogenase (mitochondria), EC 1.3.8.6, 1.3.99.7
   H+ + FAD + glutaryl coenzyme a → co2 + FADH2 + crotonoyl-coa  (mitochondrion)
   Genes: Gcdh

13. 3-hydroxyacyl-CoA dehydrogenase (acetoacetyl-CoA) (peroxisome), EC 1.1.1.35
   H+ + NADH + acetoacetyl-coa ⇌ NAD+ + (s)-3-hydroxybutanoyl-coa  (peroxisome)
   Genes: Ehhadh or Hsd17b4

14. 3-hydroxyacyl-CoA dehydratase (3-hydroxybutanoyl-CoA) (perioxisome), EC 4.2.1.150, 4.2.1.17, 4.2.1.55
   (s)-3-hydroxybutanoyl-coa ⇌ h2o + crotonoyl-coa  (peroxisome)
   Genes: Ehhadh or Hsd17b4 or Ech1

15. L-Kynurenine:2-oxoglutarate aminotransferase, mitochondrial, EC 2.6.1.7
   2-oxoglutarate + l-kynurenine → l-glutamate(1-) + 4-(2-aminophenyl)-2,4-dioxobutanoate  (mitochondrion)
   Genes: Got2 or LOC100771752 or Kyat3 or Kyat1

16. L-Tryptophan decarboxy-lyase, EC 4.1.1.28
   H+ + l-tryptophan → co2 + tryptamine cytosol  (cytosol)
   Genes: Ddc

17. Tryptamine:oxygen oxidoreductase(deaminating)(flavin-containing), EC 1.4.3.21, 1.4.3.22, 1.4.3.4
   h2o + o2 + tryptamine cytosol → ammonium + hydrogen peroxide + indole 3 acetaldehyde c10h9no  (cytosol)
   Genes: Maob or LOC100763954 or LOC100760815 or Aoc2

18. aldehyde dehydrogenase (indole-3-acetaldehyde, NAD), EC 1.2.1.3
   h2o + NAD+ + indole 3 acetaldehyde c10h9no → 2 H+ + NADH + indole 3 acetate c10h8no2  (cytosol)
   Genes: LOC100756470 or LOC100757371 or Aldh7a1 or Aldh1a2 or LOC100757658 or Aldh3b2 or Aldh1a2 or LOC100755596 or LOC100761706 or LOC100768367 or LOC100768654 or Aldh1a2 or Aldh9a1 or Aldh1a3

19. Melatonin:oxygen 2,3-dioxygenase (indole-decyclizing), EC 1.13.11.52
   o2 + melatn c → formyl-n-acetyl-5-methoxykynurenamine  (cytosol)
   Genes: Ido2 or Ido1

20. RE2439
   4 H+ + 3 melatn c + 4 superoxide anion ⇌ 2 h2o + 3 formyl-n-acetyl-5-methoxykynurenamine  (cytosol)

21. L-Tryptophan,tetrahydrobiopterin:oxygen oxidoreductase (5-hydroxylating)
   o2 + l-tryptophan + tetrahydrobiopterin → tetrahydrobiopterin-4a-carbinolamine + 5-hydroxy-l-tryptophan  (cytosol)
   Genes: Tph1 or Tph2

22. 5-Hydroxy-L-tryptophan decarboxy-lyase, EC 4.1.1.28
   H+ + 5-hydroxy-l-tryptophan → co2 + serotonin  (cytosol)
   Genes: Ddc

23. 5-Hydroxytryptamine:oxygen oxidoreductase(deaminating)(flavin-containing), EC 1.4.3.21, 1.4.3.22, 1.4.3.4
   h2o + o2 + serotonin → ammonium + hydrogen peroxide + 5-hydroxyindoleacetaldehyde  (cytosol)
   Genes: LOC100760815 or Maob

24. 5-Hydroxyindoleacetaldehyde:NAD+ oxidoreductase Tryptophan metabolism EC:1.2.1.3
   h2o + NAD+ + 5-hydroxyindoleacetaldehyde ⇌ 2 H+ + NADH + 5-hydroxyindoleacetate  (cytosol)
   Genes: Aldh7a1 or LOC100757658 or Aldh1b1

25. S-Adenosyl-L-Methionine:N-Acetylserotonin O-Methyltransferase, EC 2.1.1.4
   s-adenosyl-l-methionine + 5-hydroxyindoleacetate → H+ + s-adenosyl-l-homocysteine + 5-methoxyindoleacetate  (cytosol)
   Genes: LOC113838540

26. 5-Hydroxy-L-tryptophan:oxygen 2,3-dioxygenase (indole-decyclizing), EC 1.13.11.52
   o2 + 5-hydroxy-l-tryptophan → 5-hydroxy-n-formylkynurenine  (cytosol)
   Genes: Ido2 or Ido1

27. Arylformamidase
   h2o + 5-hydroxy-n-formylkynurenine → H+ + formate + 5-hydroxykynurenine  (cytosol)
   Genes: Afmid

28. 5-Hydroxykynurenamine decarboxy-lyase, EC 4.1.1.28
   H+ + 5-hydroxykynurenine → co2 + 5-hydroxykynurenamine  (cytosol)
   Genes: Ddc

29. 5-Hydroxykynurenamine:oxygen oxidoreductase(deaminating)(flavin-containing), EC 1.4.3.4
   o2 + 5-hydroxykynurenamine → ammonium + hydrogen peroxide + 4,6-dihydroxyquinoline  (cytosol)
   Genes: LOC100760815 or Maob

30. N-Formylanthranilate amidohydrolase
   h2o + n-formylanthranilate ⇌ H+ + formate + anthranilate  (cytosol)
   Genes: Afmid

31. L-Tryptophan:oxygen 2,3-oxidoreductase (decyclizing), EC 1.13.11.11, 1.13.11.52
   o2 + l-tryptophan → l formylkynurenine c11h12n2o4  (cytosol)
   Genes: Tdo2 or Ido2 or Ido1

32. N-Formyl-L-kynurenine amidohydrolase, EC 3.5.1.9
   h2o + l formylkynurenine c11h12n2o4 → H+ + formate + l-kynurenine  (cytosol)
   Genes: Afmid

33. kynurenine 3-monooxygenase, EC 1.14.13.9
   H+ + o2 + NADPH + l-kynurenine → h2o + NADP+ + 3 hydroxy l kynurenine c10h12n2o4  (cytosol)
   Genes: Kmo

34. 3-Hydroxykynurenamine decarboxy-lyase, EC 4.1.1.-
   H+ + 3 hydroxy l kynurenine c10h12n2o4 → co2 + 3-hydroxykynurenamine  (cytosol)
   Genes: Ddc

35. 3-Hydroxykynurenamine:oxygen oxidoreductase(deaminating)(flavin-containing), EC 1.4.3.4
   o2 + 3-hydroxykynurenamine → ammonium + hydrogen peroxide + quinoline-4,8-diol  (cytosol)
   Genes: LOC100760815 or Maob

36. 3-Hydroxy-L-kynurenine hydrolase, EC 3.7.1.3
   h2o + 3 hydroxy l kynurenine c10h12n2o4 → l-alanine + 3 hydroxyanthranilate c7h7no3  (cytosol)
   Genes: LOC100771448

37. 3-hydroxyanthranilate 3,4-dioxygenase, EC 1.13.11.6
   o2 + 3 hydroxyanthranilate c7h7no3 → H+ + 2 amino 3 carboxymuconate semialdehyde c7h6no5  (cytosol)
   Genes: Haao

38. Quinolinate Synthase (Eukaryotic)
   2 amino 3 carboxymuconate semialdehyde c7h6no5 → H+ + h2o + quinolinic acid  (cytosol)

39. L-Formylkynurenine hydrolase, EC 3.7.1.3
   h2o + l formylkynurenine c11h12n2o4 → H+ + l-alanine + n-formylanthranilate  (cytosol)
   Genes: LOC100771448

Genes: Haao, Got2, LOC100771752, Kyat3, Kyat1, Ddc, LOC100760815, Maob, Aldh7a1, LOC100757658, Aldh1b1, Ido2, Ido1, LOC100760000, LOC103163371, Hadha, Hadhb, Acat1, LOC113838540, LOC100756470, LOC100757371, Aldh1a2, Aldh3b2, LOC100755596, LOC100761706, LOC100768367, LOC100768654, Aldh9a1, Aldh1a3, Aldh4a1, Aldh2, Auh, Echs1, Afmid, Gcdh, Hsd17b10, Hadh, Ehhadh, Hsd17b4, LOC100771448, Kmo, Aadat, Tph1, Tph2, Tdo2, LOC100763954, Aoc2, Ech1

Subsystem: TRYPTOPHAN METABOLISM